A KEGG organism pathway
Organism: Salmonella enterica subsp. enterica serovar Javiana (Prokaryotes > Bacteria > Enterobacteria > Salmonella)
Derived from the reference map by orthology, which does not show that the pathway is active here.

Reaction sequence 1:
Step 1: L-Aspartate => Iminoaspartate. L-Aspartate + Oxygen <=> Iminoaspartate + Hydrogen peroxide (R00481, EC 1.4.3.16). Catalysed by L-aspartate oxidase: CFSAN001992_20440.
Step 2: Iminoaspartate => Quinolinate. Quinolinate + 2 H2O + Orthophosphate <=> Iminoaspartate + Glycerone phosphate (R04292, EC 2.5.1.72). Catalysed by quinolinate synthase: CFSAN001992_07620.
Step 3: Quinolinate => Nicotinate D-ribonucleotide. Nicotinate D-ribonucleotide + Diphosphate + CO2 <=> Quinolinate + 5-Phospho-alpha-D-ribose 1-diphosphate (R03348, EC 2.4.2.19). Catalysed by nicotinate-nucleotide pyrophosphorylase (carboxylating): CFSAN001992_10270.
Step 4: Nicotinate D-ribonucleotide <=> Deamino-NAD+. ATP + Nicotinate D-ribonucleotide <=> Diphosphate + Deamino-NAD+ (R03005, EC 2.7.7.1, 2.7.7.18). Catalysed by nicotinate-nucleotide adenylyltransferase: nadD (CFSAN001992_08100); HTH-type transcriptional regulator, transcriptional repressor of NAD biosynthesis genes: CFSAN001992_11135.
Step 5: Deamino-NAD+ => NAD+. ATP + Deamino-NAD+ + Ammonia <=> AMP + Diphosphate + NAD+ (R00189, EC 6.3.1.5). Catalysed by NAD+ synthase: nadE (CFSAN001992_05045).

Further reactions:
* Succinate semialdehyde => Succinate. Succinate semialdehyde + NAD+ + H2O <=> Succinate + NADH + H+ (R00713, EC 1.2.1.16, 1.2.1.24). Catalysed by succinate-semialdehyde dehydrogenase / glutarate-semialdehyde dehydrogenase: CFSAN001992_11360, gabD (CFSAN001992_19565); succinate-semialdehyde dehydrogenase: CFSAN001992_03960.
* Succinate semialdehyde => Succinate. Succinate semialdehyde + NADP+ + H2O <=> Succinate + NADPH + H+ (R00714, EC 1.2.1.16, 1.2.1.79). Catalysed by succinate-semialdehyde dehydrogenase / glutarate-semialdehyde dehydrogenase: CFSAN001992_11360, gabD; succinate-semialdehyde dehydrogenase: CFSAN001992_03960.
* Nicotinate D-ribonucleotide <=> Nicotinate. Nicotinate D-ribonucleotide + Diphosphate + ADP + Orthophosphate <=> Nicotinate + 5-Phospho-alpha-D-ribose 1-diphosphate + ATP + H2O + H+ (R01724, EC 6.3.4.21). Catalysed by nicotinate phosphoribosyltransferase: CFSAN001992_06650.
* Nicotinate D-ribonucleotide => Nicotinate D-ribonucleoside. Nicotinate D-ribonucleotide + H2O <=> Nicotinate D-ribonucleoside + Orthophosphate (R03346, EC 3.1.3.5). Catalysed by 5'-nucleotidase: CFSAN001992_07990; 5'/3'-nucleotidase: surE (CFSAN001992_18905); 5'-nucleotidase / UDP-sugar diphosphatase: ushA (CFSAN001992_08725).
* Nicotinate D-ribonucleoside <=> Nicotinate. Nicotinate D-ribonucleoside + Orthophosphate <=> Nicotinate + alpha-D-Ribose 1-phosphate + H+ (R02295, EC 2.4.2.1). Catalysed by purine-nucleoside phosphorylase: CFSAN001992_21465; purine-nucleoside phosphorylase: deoD (CFSAN001992_11185).
* Deamino-NAD+ => Nicotinate D-ribonucleotide. Deamino-NAD+ + H2O <=> AMP + Nicotinate D-ribonucleotide (R03004, EC 3.6.1.22, 3.6.1.9). Catalysed by NAD+ diphosphatase: nudC (CFSAN001992_12930); nucleoside triphosphate diphosphatase: mazG (CFSAN001992_18805).
* Nicotinamide => Nicotinate. Nicotinamide + H2O <=> Nicotinate + Ammonia (R01268, EC 3.5.1.19). Catalysed by nicotinamidase/pyrazinamidase: CFSAN001992_05130.
* NAD+ => Nicotinamide D-ribonucleotide. NAD+ + H2O <=> AMP + Nicotinamide D-ribonucleotide (R00103, EC 3.6.1.22, 3.6.1.9). Catalysed by NAD+ diphosphatase: nudC; nucleoside triphosphate diphosphatase: mazG.
* Nicotinamide D-ribonucleotide <=> NAD+. ATP + Nicotinamide D-ribonucleotide <=> Diphosphate + NAD+ (R00137, EC 2.7.7.1, 2.7.7.18). Catalysed by nicotinate-nucleotide adenylyltransferase: nadD; HTH-type transcriptional regulator, transcriptional repressor of NAD biosynthesis genes: CFSAN001992_11135.
* NAD+ => NADP+. ATP + NAD+ <=> ADP + NADP+ (R00104, EC 2.7.1.23). Catalysed by NAD+ kinase: ppnK (CFSAN001992_20030).
* NAD+ <=> NADP+. NADPH + NAD+ <=> NADP+ + NADH (R00112, EC 1.6.1.1). Catalysed by NAD(P) transhydrogenase: CFSAN001992_13065.
* NAD+ => Nicotinamide. NAD+ + Histone N6-acetyl-L-lysine + H2O <=> Nicotinamide + Histone-L-lysine + O-Acetyl-ADP-ribose + H+ (R10633, EC 2.3.1.286). Catalysed by NAD-dependent protein deacetylase/lipoamidase: CFSAN001992_05500.
* NAD+ => Nicotinamide. NAD+ + Protein N6-acetyl-L-lysine + H2O <=> Nicotinamide + Protein lysine + O-Acetyl-ADP-ribose + H+ (R10634, EC 2.3.1.286). Catalysed by NAD-dependent protein deacetylase/lipoamidase: CFSAN001992_05500.
* NAD+ <=> NADP+. NADPH + NAD+ + H+ <=> NADP+ + NADH + H+ (R13176, EC 7.1.1.1). Catalysed by proton-translocating NAD(P)+ transhydrogenase subunit alpha: pntA (CFSAN001992_04185); proton-translocating NAD(P)+ transhydrogenase subunit beta: pntB (CFSAN001992_04180).
* Nicotinamide D-ribonucleotide => Nicotinate D-ribonucleotide. Nicotinamide D-ribonucleotide + H2O <=> Nicotinate D-ribonucleotide + Ammonia (R02322, EC 3.5.1.42). Catalysed by nicotinamide-nucleotide amidase: CFSAN001992_19390.
* Nicotinamide D-ribonucleotide => Nicotinamide-beta-riboside. Nicotinamide D-ribonucleotide + H2O <=> Nicotinamide-beta-riboside + Orthophosphate (R02323, EC 3.1.3.5). Catalysed by 5'-nucleotidase: CFSAN001992_07990; 5'/3'-nucleotidase: surE; 5'-nucleotidase / UDP-sugar diphosphatase: ushA.
* Nicotinamide-beta-riboside <=> Nicotinamide. Nicotinamide-beta-riboside + Orthophosphate <=> Nicotinamide + alpha-D-Ribose 1-phosphate (R02294, EC 2.4.2.1). Catalysed by purine-nucleoside phosphorylase: CFSAN001992_21465; purine-nucleoside phosphorylase: deoD.
* Nicotinamide-beta-riboside => Nicotinamide D-ribonucleotide. ATP + Nicotinamide-beta-riboside <=> ADP + Nicotinamide D-ribonucleotide (R02324, EC 2.7.1.22). Catalysed by HTH-type transcriptional regulator, transcriptional repressor of NAD biosynthesis genes: CFSAN001992_11135.

Name of this pathway: Nicotinate and nicotinamide metabolism - Salmonella enterica subsp. enterica serovar Javiana
KEGG pathway senj00760
Class: Metabolism > Metabolism of cofactors and vitamins

Modules complete in this genome:
* NAD biosynthesis, aspartate => quinolinate => NAD (M00115)
